Alanine and aspartate metabolism in Escherichia coli 89 0511
Subsystem of AGORA2 Escherichia coli 89 0511, a genome-scale metabolic model of Escherichia coli 89 0511, version 2.01. It holds 14 reactions and 19 genes.

1. Alanine Racemase, EC 5.1.1.1
   L-alanine ⇌ D-alanine  (cytosol)
   Genes: 1005399.3.1681.peg or 1005399.3.4928.peg

2. D-alanine--D-alanine ligase (EC 6.3.2.4)
   2 D-alanine + ATP → ADP + D-Alanyl-D-alanine + H+ + phosphate  (cytosol)

3. D-Amino acid dehydrogenase, EC 1.4.99.1
   D-alanine + FAD + H2O → FADH2 + Ammonium + Pyruvate  (cytosol)
   Genes: WP_001266908.1 or BE19_RS16885

4. N-Acetyl-L-Aspartate Amidohydrolase, EC 3.5.1.15
   N-acetyl-L-aspartate(2-) + H2O → Acetate + L-aspartate  (cytosol)
   Genes: BE19_RS13670

5. Argininosuccinate Synthase, EC 6.3.4.5
   L-aspartate + ATP + L-citrulline → AMP + N(omega)-(L-Arginino)succinate + H+ + Diphosphate  (cytosol)
   Genes: 1005399.3.3926_23.peg

6. Argininosuccinate Lyase, EC 4.3.2.1
   N(omega)-(L-Arginino)succinate ⇌ L-arginine + Fumarate  (cytosol)
   Genes: 1005399.3.1578_25.peg or 1005399.3.4707_26.peg

7. Asparagine Synthase (Glutamine-Hydrolysing), EC 6.3.5.4
   L-aspartate + ATP + L-glutamine + H2O → AMP + L-asparagine + L-glutamate + H+ + Diphosphate  (cytosol)
   Genes: 1005399.3.805_11.peg

8. L Aspartate ammonia ligase ADP forming
   L-aspartate + ATP + Ammonium ⇌ ADP + L-asparagine + H+ + phosphate  (cytosol)
   Genes: BE19_RS07250

9. L-Asparagine:hydroxylamine gamma-aspartyltransferase
   L-asparagine + H+ + Hydroxylamine ⇌ L-Aspartylhydroxamate + Ammonium  (cytosol)
   Genes: WP_000785835.1

10. L-Asparagine Amidohydrolase / Cyanoamino Acid Metabolism / Nitrogen Metabolism Ec:3.5.1.1 Ec:3.5.1.38
   L-asparagine + H2O → L-aspartate + Ammonium  (cytosol)
   Genes: 1005399.3.2328_16.peg or 1005399.3.3705_15.peg

11. asparagine synthetase, EC 6.3.1.1
   L-aspartate + ATP + Ammonium → AMP + L-asparagine + H+ + Diphosphate  (cytosol)
   Genes: 1005399.3.4587.peg

12. L-aspartase, EC 4.3.1.1
   L-aspartate → Fumarate + Ammonium  (cytosol)
   Genes: BE19_RS01250 or WP_000069437.1

13. Aspartate Transaminase, EC 2.6.1.1
   2-Oxoglutarate + L-aspartate ⇌ L-glutamate + Oxaloacetate  (cytosol)
   Genes: 1005399.3.1122.peg

14. threo-3-hydroxy-L-aspartate ammonia-lyase
   threo-3-Hydroxy-L-aspartate ⇌ Ammonium + Oxaloacetate  (cytosol)
   Genes: WP_000695038.1 or BE19_RS20725